One subsystem of blankName (saracardoso/Metabolic_Models), a genome-scale metabolic model of Homo sapiens: 30 reactions and 32 genes.

- arachidonate + O2 -> 12(R)-HPETE in the cytosol. MAR08545 (EC 1.13.11.-), encoded by ALOX12B. KEGG R07038; MetaNetX MNXR95778.
- (13E)-11alpha-hydroxy-9,15-dioxoprost-13-enoate + H+ + NADPH <-> NADP+ + prostaglandin E1 in the cytosol. MAR08546, encoded by DHRS4 or CBR1 or CBR3. KEGG R04552; MetaNetX MNXR96490.
- H2O + leukotriene C4 -> glycine + leukotriene F4 in the cytosol. MAR08547, no gene assigned. Rhea 50743, 50740; MetaNetX MNXR101247. Closed in the default model.
- H2O + LTD4 <-> glycine + leukotriene E4 in the cytosol. MAR08552, no gene assigned. KEGG R05055; MetaNetX MNXR101249.
- H2O + leukotriene F4 <-> glutamate + leukotriene E4 in the cytosol. MAR08549, no gene assigned. KEGG R05207; MetaNetX MNXR100135.
- GSH + leukotriene A4 -> leukotriene C4 in the endoplasmic reticulum. MAR08550 (EC 4.4.1.20), encoded by LTC4S. Rhea 17619, 17617; KEGG R03059; MetaNetX MNXR101248. Closed in the default model.
- H2O + leukotriene C4 -> glutamate + LTD4 in the endoplasmic reticulum. MAR08548 (EC 2.3.2.2), encoded by GGT5 or GGT1 or GGTLC2 or GGT7 or GGT2P or GGTLC1 or GGT6. KEGG R09875; MetaNetX MNXR100134. Closed in the default model.
- arachidonate + H+ + NADPH + O2 -> 12-hydroxy-arachidonate + H2O + NADP+ in the endoplasmic reticulum. MAR08554 (EC 1.14.14.1), encoded by CYP2F1. MetaNetX MNXR102289.
- arachidonate + H+ + NADPH + O2 -> 18-hydroxy-arachidonate + H2O + NADP+ in the endoplasmic reticulum. MAR08555 (EC 1.14.14.1), encoded by CYP4F8. MetaNetX MNXR102293.
- arachidonate + H+ + NADPH + O2 -> 10-HETE + H2O + NADP+ in the endoplasmic reticulum. MAR08556 (EC 1.14.14.1), encoded by CYP4F12. MetaNetX MNXR102290.
- arachidonate + H+ + NADPH + 2 O2 -> H2O + NADP+ + prostaglandin H2 in the cytosol. MAR08557 (EC 1.14.99.1), encoded by PTGS2 or PTGS1. MetaNetX MNXR102588. Closed in the default model.
- arachidonate + H+ + NADPH + 2 O2 -> H2O + NADP+ + prostaglandin H2 in the endoplasmic reticulum. MAR08558 (EC 1.14.99.1), encoded by PTGS2 or PTGS1. MetaNetX MNXR102588. Closed in the default model.
- prostaglandin D2 -> prostaglandin H2 in the endoplasmic reticulum. MAR08559 (EC 5.3.99.2), encoded by PTGDS or HPGDS. Rhea 10603, 10600; KEGG R02266; MetaNetX MNXR102533. Closed in the default model.
- prostaglandin E2 -> prostaglandin H2 in the endoplasmic reticulum. MAR08560 (EC 5.3.99.3), encoded by PTGES3 or PTGES2 or PTGES. Rhea 12896, 12893; KEGG R02265; MetaNetX MNXR102534. Closed in the default model.
- 20-OH-LTB4 + O2 -> 20-COOH-LTB4 + H+ + H2O in the endoplasmic reticulum. MAR08561, no gene assigned. MetaNetX MNXR102299. Closed in the default model.
- 20-OH-LTB4 + NADPH + 1.5 O2 -> 20-COOH-LTB4 + 2 H2O + NADP+ in the endoplasmic reticulum. Cytochrome P450 Leukotriene B4, no gene assigned. PMID 11160764, 2172735, 3001504. MetaNetX MNXR102299. Closed in the default model.
- prostaglandin E2 -> H2O + prostaglandin A2 in the mitochondria. RE2078M, no gene assigned. PMID 10200320, 234423. Rhea 50539, 50536; MetaNetX MNXR103605. Closed in the default model.
- 6,7-dihydro-5-oxo-12-epi-LTB4 + ATP + CoA <-> 5-oxo-12(R)-hydroxy-eicosa-(8E,10E,14Z)-trienoyl-CoA + AMP + PPi in the mitochondria. Long-Chain-Fatty-Acid- Coenzyme A Ligase (EC 6.2.1.3), encoded by ACSL4 or ACSL3 or ACSL1 or ACSL6 or ACSL5. PMID 9784915. MetaNetX MNXR103874.
- 6,7-dihydro-5-oxo-12-epi-LTB4 + ATP + CoA -> 5-oxo-12(R)-hydroxy-eicosa-(8E,10E,14Z)-trienoyl-CoA + AMP + PPi in the endoplasmic reticulum. Long-Chain-Fatty-Acid- Coenzyme A Ligase (EC 6.2.1.3), encoded by ACSL4 or ACSL3 or SLC27A2 or ACSL1 or ACSL6 or ACSL5. PMID 9784915. MetaNetX MNXR103874. Closed in the default model.
- 6,7-dihydro-5-oxo-12-epi-LTB4 + ATP + CoA <-> 5-oxo-12(R)-hydroxy-eicosa-(8E,10E,14Z)-trienoyl-CoA + AMP + PPi in the peroxisome. Long-Chain-Fatty-Acid- Coenzyme A Ligase (EC 6.2.1.3), encoded by ACSL4 or ACSL3 or SLC27A2 or ACSL1 or ACSL6 or ACSL5. PMID 9784915. MetaNetX MNXR103874.
- prostaglandin J2 -> delta-12-prostaglandin J2 in the endoplasmic reticulum. RE3421R, no gene assigned. PMID 11786541, 8521498. MetaNetX MNXR103894. Closed in the default model.
- 10,11-dihydro-12-epi-LTB4 + H+ + NADPH + O2 -> 20-OH-10,11-dihydro-LTB4 + H2O + NADP+ in the cytosol. Leukotriene-B4 20-Monooxygenase (EC 1.14.13.30), no gene assigned. PMID 8244977, 9862787. MetaNetX MNXR103902.
- H+ + NADPH + O2 + 10,11-dihydro-12-epi-LTB4 -> 20-OH-10,11-dihydro-LTB4 + H2O + NADP+ in the endoplasmic reticulum. Leukotriene-B4 20-Monooxygenase (EC 1.14.13.30), encoded by CYP4F22 or CYP4F2 or CYP4F3. PMID 8244977, 9862787. MetaNetX MNXR103902. Closed in the default model.
- 10,11-dihydro-12-epi-LTB4 + ATP + CoA -> 10,11-dihydro-LTB4-CoA + AMP + PPi in the mitochondria. Long-Chain-Fatty-Acid- Coenzyme A Ligase (EC 6.2.1.3), encoded by ACSL4 or ACSL3 or ACSL1 or ACSL6 or ACSL5. PMID 9784915. MetaNetX MNXR103911. Closed in the default model.
- ATP + CoA + 10,11-dihydro-12-epi-LTB4 -> 10,11-dihydro-LTB4-CoA + AMP + PPi in the endoplasmic reticulum. Long-Chain-Fatty-Acid- Coenzyme A Ligase (EC 6.2.1.3), encoded by ACSL4 or ACSL3 or SLC27A2 or ACSL1 or ACSL6 or ACSL5. PMID 9784915. MetaNetX MNXR103911. Closed in the default model.
- 10,11-dihydro-12-epi-LTB4 + ATP + CoA -> 10,11-dihydro-LTB4-CoA + AMP + PPi in the peroxisome. Long-Chain-Fatty-Acid- Coenzyme A Ligase (EC 6.2.1.3), encoded by ACSL4 or ACSL3 or SLC27A2 or ACSL1 or ACSL6 or ACSL5. PMID 9784915. MetaNetX MNXR103911. Closed in the default model.
- 3 arachidonate + 5 H+ + 5 O2- -> 3 12-peroxy-(5Z,8Z,10E,14Z)-eicosatetraenoate + 4 H2O in the cytosol. RE3452C, no gene assigned. PMID 2123555. Closed in the default model.
- 15(S)-HPETE -> 15(S)-HEPE + H2O in the cytosol. RE3490C (EC 3.1.2.2), no gene assigned. PMID 11034610. MetaNetX MNXR103924. Closed in the default model.
- NAD+ + prostaglandin F2alpha <-> H+ + NADH + 15-Keto-Prostaglandin F2A in the cytosol. Formation of 15-Keto-Prostaglandin F2A (EC 1.1.1.141, 1.1.1.196), encoded by HPGD. PMID 21962087.
- H2O + thromboxane A2 <-> thromboxane B2 in the cytosol. Formation of Thromboxane B2, no gene assigned. PMID 21962087. MetaNetX MNXR104982.

Subsystem: Eicosanoid metabolism